AGORA2 Staphylococcus aureus subsp aureus IS K: Valine, leucine, and isoleucine metabolism
Organism: Staphylococcus aureus subsp aureus IS K
34 reactions and 26 genes.

1. (S)-2-methylbutanoyl-CoA:enzyme N6-(dihydrolipoyl)lysine S-(2-methylbutanoyl)transferase, EC 2.3.1.168
   2-methylbutanoyl-CoA(4-) + dihydrolipoamide <=> S-(2-Methylbutanoyl)-dihydrolipoamide + CoA  (cytosol)
   Genes: ISK_RS05210

2. 3-methylbutanoyl-CoA:enzyme N6-(dihydrolipoyl)lysine, EC 2.3.1.168
   dihydrolipoamide + Isovaleryl-CoA <=> S-(2-Methylbutanoyl)-dihydrolipoamide + CoA  (cytosol)
   Genes: ISK_RS05210

3. LPAMMBT2, EC 1.2.4.4
   2-Methyl-1-hydroxybutyl-TPP + lipoamide <=> S-(2-Methylbutanoyl)-dihydrolipoamide + Thiamine diphosphate  (cytosol)
   Genes: ISK_RS05200 and ISK_RS05205

4. Branched-chain alpha-keto acid dehydrogenase, E1 component, beta subunit (EC 1.2.4.4)
   3-methyl-2-oxobutanoate + H+ + Thiamine diphosphate => 2-Methyl-1-hydroxypropyl-TPP + CO2  (cytosol)
   Genes: ISK_RS05205 and ISK_RS05200

5. LPAMMPT, EC 1.2.4.4
   2-Methyl-1-hydroxypropyl-TPP + lipoamide <=> S-(2-Methylpropanoyl)-dihydrolipoamide + Thiamine diphosphate  (cytosol)
   Genes: ISK_RS05205 and ISK_RS05200

6. 2-methylpropanoyl-coa[c]:enzyme N6-(dihydrolipoyl)lysine, EC 2.3.1.168
   dihydrolipoamide + isobutyryl-CoA(4-) <=> S-(2-Methylpropanoyl)-dihydrolipoamide + CoA  (cytosol)
   Genes: ISK_RS05210

7. 3 methyl 2 oxopentanoate decarboxylase, EC 1.2.4.4
   3-methyl-2-oxopentanoate + H+ + Thiamine diphosphate => 2-Methyl-1-hydroxybutyl-TPP + CO2  (cytosol)
   Genes: ISK_RS05205 and ISK_RS05200

8. 4-methyl-2-oxopentanoate decarboxylase, EC 1.2.4.4
   4-methyl-2-oxopentanoate + H+ + Thiamine diphosphate => 3-Methyl-1-hydroxybutyl-TPP + CO2  (cytosol)
   Genes: ISK_RS05205 and ISK_RS05200

9. LPAMMBT, EC 1.2.4.4
   3-Methyl-1-hydroxybutyl-TPP + lipoamide <=> S-(3-Methylbutanoyl)-dihydrolipoamide + Thiamine diphosphate  (cytosol)
   Genes: ISK_RS05205 and ISK_RS05200

10. (S)-2-Aceto-2-hydroxybutanoate pyruvate-lyase (carboxylating), EC 2.2.1.6
   2-Oxobutanoate + Hydroxy ethyl Thiamin diphosphate <=> (S)-2-Aceto-2-hydroxybutanoate + Thiamine diphosphate  (cytosol)
   Genes: 904791.3.215_6.peg or 904791.3.216_7.peg

11. (S)-2-Aceto-2-hydroxybutanoate isomerase, EC 1.1.1.86, 5.4.99.3
   (S)-2-Aceto-2-hydroxybutanoate <=> (R)-3-Hydroxy-3-methyl-2-oxopentanoate  (cytosol)
   Genes: ISK_RS10480

12. (R)-2,3-Dihydroxy-3-methylpentanoate:NADP+ oxidoreductase, EC 1.1.1.86
   (R)-2,3-Dihydroxy-3-methylpentanoate + NADP+ <=> (R)-3-Hydroxy-3-methyl-2-oxopentanoate + H+ + NADPH  (cytosol)
   Genes: ISK_RS10480

13. ketol-acid reductoisomerase (2-Acetolactate), EC 1.1.1.86
   (S)-2-Aceto-2-hydroxybutanoate + H+ + NADPH <=> (R)-2,3-Dihydroxy-3-methylpentanoate + NADP+  (cytosol)
   Genes: 904791.3.217.peg

14. Dihydroxy-acid dehydratase (2,3-dihydroxy-3-methylpentanoate), EC 4.2.1.9
   (R)-2,3-Dihydroxy-3-methylpentanoate => 3-methyl-2-oxopentanoate + H2O  (cytosol)
   Genes: 904791.3.214.peg

15. Isoleucine Transaminase, EC 2.6.1.42
   2-Oxoglutarate + L-isoleucine <=> 3-methyl-2-oxopentanoate + L-glutamate  (cytosol)
   Genes: 904791.3.2267_18.peg

16. Leucine Transaminase, EC 2.6.1.42, 2.6.1.6, 2.6.1.67
   2-Oxoglutarate + L-leucine <=> 4-methyl-2-oxopentanoate + L-glutamate  (cytosol)
   Genes: 904791.3.2267_18.peg

17. Valine Transaminase, EC 2.6.1.42, 2.6.1.6
   2-Oxoglutarate + L-valine <=> 3-methyl-2-oxobutanoate + L-glutamate  (cytosol)
   Genes: 904791.3.2267_18.peg

18. 3-methyl-2-oxobutanoate synthase, EC 2.3.3.13, 4.1.3.12
   3-Carboxy-3-hydroxy-4-methylpentanoate + CoA + H+ <=> 3-methyl-2-oxobutanoate + Acetyl-CoA + H2O  (cytosol)
   Genes: 904791.3.218.peg or 904791.3.219.peg

19. pyruvatethiamin diphosphate acetaldehydetransferase, EC 2.2.1.6
   H+ + Pyruvate + Thiamine diphosphate => CO2 + Hydroxy ethyl Thiamin diphosphate  (cytosol)
   Genes: ISK_RS03055 or (ISK_RS10485 and ISK_RS10490) or ISK_RS03580 or (ISK_RS00680 and ISK_RS00675)

20. 2-Acetolactate pyruvate-lyase (carboxylating), EC 2.2.1.6
   (S)-2-Acetolactate + Thiamine diphosphate <=> Hydroxy ethyl Thiamin diphosphate + Pyruvate  (cytosol)
   Genes: 904791.3.215_6.peg or 904791.3.216_7.peg

21. Lipoamide synthase, EC 1.2.4.1
   S-Acetyldihydrolipoamide + Thiamine diphosphate => Hydroxy ethyl Thiamin diphosphate + lipoamide  (cytosol)
   Genes: ISK_RS00680 and ISK_RS00675

22. (S)-2-methylbutanoyl-CoA:oxygen 2,3-oxidoreductase, EC 1.3.8.1
   2 2-methylbutanoyl-CoA(4-) + O2 => 2 2-methylcrotonoyl-CoA(4-) + 2 H2O  (cytosol)
   Genes: ISK_RS02315

23. acyl-CoA dehydrogenase (Isobutiryl-CoA), EC 1.3.8.1
   2 isobutyryl-CoA(4-) + O2 => 2 2-Methylprop-2-enoyl-CoA + 2 H2O  (cytosol)
   Genes: ISK_RS02315

24. dihydroxy-acid dehydratase (2,3-dihydroxy-3-methylbutanoate), EC 4.2.1.9
   (R)-2,3-Dihydroxy-3-methylbutanoate => 3-methyl-2-oxobutanoate + H2O  (cytosol)
   Genes: 904791.3.214.peg

25. 3 hydroxyisobutyrate dehydrogenase, EC 1.1.1.31
   3-hydroxy-2-methylpropanoate + NAD+ => 2-methyl-3-oxopropanoate + H+ + NADH  (cytosol)
   Genes: ISK_RS08885 or ISK_RS04360

26. (2R,3S)-3-methylmalate:NAD+ oxidoreductase
   D-erythro-3-Methylmalate + NAD+ => 2-Oxobutanoate + CO2 + NADH  (cytosol)
   Genes: 904791.3.220.peg

27. 3-isopropylmalate dehydrogenase (EC 1.1.1.85)
   3-Carboxy-2-hydroxy-4-methylpentanoate + NAD+ <=> 3-Carboxy-4-methyl-2-oxopentanoate + H+ + NADH  (cytosol)
   Genes: 904791.3.220.peg

28. 2-Oxo-4-methyl-3-carboxypentanoate decarboxylation, EC 1.1.1.85
   3-Carboxy-4-methyl-2-oxopentanoate + H+ => 4-methyl-2-oxopentanoate + CO2  (cytosol)

29. 3-isopropylmalate dehydratase, EC 4.2.1.33
   3-Carboxy-2-hydroxy-4-methylpentanoate <=> 2-Isopropylmaleate + H2O  (cytosol)
   Genes: 904791.3.221_15.peg or 904791.3.222_16.peg or 904791.3.223_16.peg

30. 2-isopropylmalate hydratase, EC 4.2.1.33
   2-Isopropylmaleate + H2O <=> 3-Carboxy-3-hydroxy-4-methylpentanoate  (cytosol)
   Genes: 904791.3.221_15.peg or 904791.3.222_16.peg or 904791.3.223_16.peg

31. ketol-acid reductoisomerase (2,3-dihydroxy-3-methylbutanoate), EC 1.1.1.86
   (R)-2,3-Dihydroxy-3-methylbutanoate + NADP+ <=> (S)-2-Acetolactate + H+ + NADPH  (cytosol)
   Genes: 904791.3.217.peg

32. (S)-2-Acetolactate isomerase, EC 5.4.99.3, 1.1.1.86
   (S)-2-Acetolactate <=> 2-Oxo-3-hydroxyisovalerate  (cytosol)
   Genes: 904791.3.217.peg

33. ketol-acid reductoisomerase (2,3-dihydroxy-3-methylbutanoate), EC 1.1.1.86
   (R)-2,3-Dihydroxy-3-methylbutanoate + NADP+ <=> 2-Oxo-3-hydroxyisovalerate + H+ + NADPH  (cytosol)
   Genes: 904791.3.217.peg

34. 2-Methylacetyl-CoA thiolase, EC 2.3.1.16
   2-methylacetoacetyl-CoA(4-) + CoA => Acetyl-CoA + Propanoyl-CoA  (cytosol)
   Genes: ISK_RS09730 or ISK_RS09600

Genes: ISK_RS10480, ISK_RS05210, ISK_RS05205, ISK_RS05200, 904791.3.218.peg, 904791.3.219.peg, 904791.3.215_6.peg, 904791.3.216_7.peg, ISK_RS03055, ISK_RS10485, ISK_RS10490, ISK_RS03580, ISK_RS00680, ISK_RS00675, ISK_RS02315, 904791.3.217.peg, 904791.3.214.peg, ISK_RS08885, ISK_RS04360, 904791.3.2267_18.peg, 904791.3.220.peg, 904791.3.221_15.peg, 904791.3.222_16.peg, 904791.3.223_16.peg, ISK_RS09730, ISK_RS09600